GCF_022132425.1 (pascalaldo/bigg_models_data): Glycine, serine and threonine metabolism
Organism: an organism or community that the file does not name
3 reactions and 2 genes.
The model file names no subsystems; reactions are grouped by the subsystem or pathway that their identifiers have in BiGG, VMH, KEGG or MetaCyc, so a group may be only a fragment of its pathway.

- L-Serine => 2-aminoprop-2-enoate + H2O + H+ in the cytosol. SERDA, encoded by CLOINNGCF_022132425_05365.
- 2-aminoprop-2-enoate + H2O + H+ => Ammonium + Pyruvate in the cytosol. APDH, no gene assigned.
- L-Serine <=> D-Serine in the cytosol. Serine racemase (EC 5.1.1.10, 5.1.1.18), encoded by CLOINNGCF_022132425_10780.

Genes: CLOINNGCF_022132425_05365, CLOINNGCF_022132425_10780